coenzyme A biosynthesis I (prokaryotic) in an organism or community that the file does not name
Subsystem of filtered-Reactions.tbl (DriesClose/Validation-PaRMMoSaHN), a genome-scale metabolic model of an organism or community that the file does not name. It holds 3 reactions and 3 genes.

- H+ + (R)-4'-Phosphopantothenoyl-L-cysteine → CO2 + Phosphopantetheine in the cytosol. N-[(R)-4'-Phosphopantothenoyl]-L-cysteine carboxy-lyase (EC 4.1.1.36), encoded by EABAIN_02790. KEGG R03269; MetaNetX MNXR103098.
- ATP + Phosphopantetheine ⇌ PPi + Dephospho-CoA in the cytosol. ATP:pantetheine-4'-phosphate adenylyltransferase (EC 2.7.7.3), encoded by EABAIN_11880. KEGG R03035; MetaNetX MNXR95892.
- ATP + Dephospho-CoA → H+ + ADP + CoA in the cytosol. ATP:dephospho-CoA 3'-phosphotransferase (EC 2.7.1.24), encoded by EABAIN_03320. KEGG R00130; MetaNetX MNXR97762.